Lipopolysaccharide Biosynthesis / Recycling in Klebsiella pneumoniae strain KP9724
Subsystem of iYL1228 strain model KP9724, a genome-scale metabolic model of Klebsiella pneumoniae strain KP9724. It holds 42 reactions and 29 genes.

- ATP C10H12N5O13P3 [cytosol] + Core oligosaccharide lipid A [cytosol] + H2O [cytosol] → ADP C10H12N5O10P2 [cytosol] + Core oligosaccharide lipid A [periplasm] + H+ [cytosol] + Phosphate [cytosol]. Core oligosaccharide lipid A transport via ABC system (periplasm), encoded by msbA.
- Core oligosaccharide lipid A + Undecaprenyl phosphate-4-amino-4-deoxy-L-arabinose → 4-Amino-4-deoxy-L-arabinose modified core oligosaccharide lipid A + Undecaprenyl phosphate in the periplasm. 4-amino-4-deoxy-L-arabinotransferase (LPS lipid A modification, periplasmic face of membrane)), encoded by arnT.
- Undecaprenyl phosphate [periplasm] → Undecaprenyl phosphate [cytosol]. Undecaprenyl phosphate transport (cytoplasm to periplasm), no gene assigned.
- Undecaprenyl-diphospho N-acetylglucosamine-N-acetylmannosaminuronate-N-acetamido-4,6-dideoxy-D-galactose [cytosol] → Undecaprenyl-diphospho N-acetylglucosamine-N-acetylmannosaminuronate-N-acetamido-4,6-dideoxy-D-galactose [periplasm]. Enterobacterial common antigen transferase (flippase, cytoplasm to periplasm), encoded by wzx.
- 2 Undecaprenyl-diphospho N-acetylglucosamine-N-acetylmannosaminuronate-N-acetamido-4,6-dideoxy-D-galactose → (enterobacterial common antigen)x2 undecaprenyl-diphosphate + H+ + Undecaprenyl diphosphate in the periplasm. Enterobacterial common antigen polymerase (periplasm), encoded by wzz and wzy.
- (enterobacterial common antigen)x2 undecaprenyl-diphosphate + Undecaprenyl-diphospho N-acetylglucosamine-N-acetylmannosaminuronate-N-acetamido-4,6-dideoxy-D-galactose → (enterobacterial common antigen)x3 undecaprenyl-diphosphate + H+ + Undecaprenyl diphosphate in the periplasm. Enterobacterial common antigen polymerase (periplasm), encoded by wzz and wzy.
- (enterobacterial common antigen)x3 undecaprenyl-diphosphate + Undecaprenyl-diphospho N-acetylglucosamine-N-acetylmannosaminuronate-N-acetamido-4,6-dideoxy-D-galactose → (enterobacterial common antigen)x4 undecaprenyl-diphosphate + H+ + Undecaprenyl diphosphate in the periplasm. Enterobacterial common antigen polymerase (periplasm), encoded by wzz and wzy.
- Nicotinamide adenine dinucleotide + UDPgalacturonate ⇌ 2 H+ + Nicotinamide adenine dinucleotide - reduced + UDP-D-glucuronate in the cytosol. UDP-galacturonate 4-epimerase, encoded by uge.
- Nicotinamide adenine dinucleotide + UDP-D-glucuronate → CO2 + Nicotinamide adenine dinucleotide - reduced + UDP-4-keto-pyranose in the cytosol. UDP-glucuronate C-4'' decarboxylase (EC 1.1.1.305), encoded by yfbG.
- L-Glutamate + UDP-4-keto-pyranose ⇌ 2-Oxoglutarate + Uridine 5''-diphospho-{beta}-4-deoxy-4-amino-L-arabinose in the cytosol. UDP-4''-ketopentose:UDP-4-amino-4-deoxy-L-arabinose aminotransferase (EC 2.6.1.87), encoded by yfbE.
- 10-Formyltetrahydrofolate + Uridine 5''-diphospho-{beta}-4-deoxy-4-amino-L-arabinose → H+ + 5,6,7,8-Tetrahydrofolate + Uridine 5''-diphospho-{beta}-4-deoxy-4-formamido-L-arabinose in the cytosol. UDP-L-Ara4N formyltransferase (EC 2.1.2.13), encoded by yfbG.
- KDO(2)-lipid IV(A) [periplasm] → KDO(2)-lipid IV(A) [extracellular space]. KDO(2)-lipid IV A transport via vector (periplasm to extracellular), no gene assigned.
- D-Arabinose 5-phosphate + H2O + Phosphoenolpyruvate → 3-Deoxy-D-manno-octulosonate 8-phosphate + Phosphate in the cytosol. 3-deoxy -D-manno-octulosonic -acid 8-phosphate synthase (EC 2.5.1.55), encoded by kdsA.
- H2O + 3-Deoxy-D-manno-octulosonate 8-phosphate → 3-Deoxy-D-manno-2-octulosonate + Phosphate in the cytosol. 3-deoxy-manno-octulosonate-8-phosphatase (EC 3.1.3.45), encoded by yrbI.
- CTP C9H12N3O14P3 + 3-Deoxy-D-manno-2-octulosonate → CMP-3-deoxy-D-manno-octulosonate + Diphosphate in the cytosol. 3-deoxy-manno-octulosonate cytidylyltransferase (EC 2.7.7.38), encoded by kdsB.
- CMP-3-deoxy-D-manno-octulosonate + 2,3,2'3'-Tetrakis(beta-hydroxymyristoyl)-D-glucosaminyl-1,6-beta-D-glucosamine 1,4'-bisphosphate → CMP C9H12N3O8P + H+ + KDO-lipid IV(A) in the cytosol. 3-deoxy-D-manno-octulosonic acid transferase (EC 2.4.99.12), encoded by waaA.
- CMP-3-deoxy-D-manno-octulosonate + KDO-lipid IV(A) → CMP C9H12N3O8P + H+ + KDO(2)-lipid IV(A) in the cytosol. 3-deoxy-D-manno-octulosonic acid transferase (EC 2.4.99.13), encoded by waaA.
- Dodecanoyl-ACP (n-C12:0ACP) + KDO(2)-lipid IV(A) → Acyl carrier protein + KDO(2)-lipid IV(A) with laurate in the cytosol. Endotoxin Synthesis (lauroyl transferase) (EC 2.3.1.241), encoded by htrB.
- (R)-3-Hydroxytetradecanoyl-[acyl-carrier protein] + UDP-N-acetyl-D-glucosamine ⇌ Acyl carrier protein + UDP-3-O-(3-hydroxytetradecanoyl)-N-acetylglucosamine in the cytosol. UDP-N-acetylglucosamine acyltransferase (EC 2.3.1.129), encoded by lpxA.
- H2O + UDP-3-O-(3-hydroxytetradecanoyl)-N-acetylglucosamine → Acetate + UDP-3-O-(3-hydroxytetradecanoyl)-D-glucosamine in the cytosol. UDP-3-O-acetylglucosamine deacetylase (EC 3.5.1.108), encoded by lpxC.
- (R)-3-Hydroxytetradecanoyl-[acyl-carrier protein] + UDP-3-O-(3-hydroxytetradecanoyl)-D-glucosamine → Acyl carrier protein + H+ + UDP-2,3-bis(3-hydroxytetradecanoyl)glucosamine in the cytosol. UDP-3-O-(3-hydroxymyristoyl)glucosamine acyltransferase (EC 2.3.1.191), encoded by lpxD.
- 2,3-Bis(3-hydroxytetradecanoyl)-beta-D-glucosaminyl 1-phosphate + UDP-2,3-bis(3-hydroxytetradecanoyl)glucosamine → H+ + Lipid A Disaccharide + UDP C9H11N2O12P2 in the cytosol. Lipid A disaccaride synthase (EC 2.4.1.182), encoded by lpxB.
- H2O + UDP-2,3-bis(3-hydroxytetradecanoyl)glucosamine → 2 H+ + 2,3-Bis(3-hydroxytetradecanoyl)-beta-D-glucosaminyl 1-phosphate + UMP C9H11N2O9P in the cytosol. UDP-sugar hydrolase (EC 3.6.1.54), encoded by ybbF.
- KDO(2)-lipid IV(A) with laurate + Myristoyl-ACP (n-C14:0ACP) → Acyl carrier protein + KDO(2)-lipid (A) in the cytosol. Endotoxin Synthesis (myristoyl transferase) (EC 2.3.1.243), encoded by msbB.
- ADP-L-glycero-D-manno-heptose + KDO(2)-lipid (A) → ADP C10H12N5O10P2 + H+ + Heptosyl-kdo2-lipidA in the cytosol. Heptosyltransferase I (LPS core synthesis) (EC 2.4), encoded by waaC.
- ADP-L-glycero-D-manno-heptose + Heptosyl-kdo2-lipidA → ADP C10H12N5O10P2 + H+ + Heptosyl-heptosyl-kdo2-lipidA in the cytosol. Heptosyltransferase II (LPS core synthesis) (EC 2), encoded by waaF.
- ATP C10H12N5O13P3 [cytosol] + H2O [cytosol] + KDO(2)-lipid (A) [cytosol] → ADP C10H12N5O10P2 [cytosol] + H+ [cytosol] + KDO(2)-lipid (A) [periplasm] + Phosphate [cytosol]. Lipid A transport via ABC system (periplasm), encoded by msbA.
- KDO(2)-lipid (A) + Phosphatidylethanolamine (dihexadec-9enoyl, n-C16:1) → 1,2-Diacyl-sn-glycerol (dihexadec-9-enoyl, n-C16:1) + Phosphoethanolamine KDO(2)-lipid (A) in the periplasm. Phosphoethanolamine transferase (c-C16:1), encoded by yhjW.
- KDO(2)-lipid (A) + Phosphatidylethanolamine (dioctadec-11-enoyl, n-C18:1) → 1,2-Diacyl-sn-glycerol (dioctadec-11-enoyl, n-C18:1) + Phosphoethanolamine KDO(2)-lipid (A) in the periplasm. Phosphoethanolamine transferase (c-C16:1), encoded by yhjW.
- Cis-hexadec-9-enoyl-[acyl-carrier protein] (n-C16:1) + KDO(2)-lipid IV(A) → Acyl carrier protein + KDO(2)-lipid IV(A) with palmitoleoyl in the cytosol. Endotoxin Synthesis (palmitoleoyl ACP), encoded by KPN_01167.
- KDO(2)-lipid IV(A) with palmitoleoyl + Myristoyl-ACP (n-C14:0ACP) → Acyl carrier protein + Cold adapted KDO(2)-lipid (A) in the cytosol. Endotoxin Synthesis (myristoyl transferase), encoded by msbB.
- ATP C10H12N5O13P3 [cytosol] + H2O [cytosol] + Cold adapted KDO(2)-lipid (A) [cytosol] → ADP C10H12N5O10P2 [cytosol] + H+ [cytosol] + Cold adapted KDO(2)-lipid (A) [periplasm] + Phosphate [cytosol]. Lipid (cold) A transport via ABC system (periplasm), encoded by msbA.
- Cold adapted KDO(2)-lipid (A) [periplasm] → Cold adapted KDO(2)-lipid (A) [extracellular space]. Cold lipid A transport via vector (periplasm to extracellular), no gene assigned.
- Core oligosaccharide lipid A + H+ + Hexadecanoate (n-C16:0) → H2O + Hepta-acylated core oligosaccharide lipid A (E. coli) in the extracellular space. Core oligosaccharide lipid A:hexadecanoate transferase (n-C16:0) (extracellular membrane), encoded by crcA.
- H+ + Hexadecanoate (n-C16:0) + KDO(2)-lipid (A) → H2O + Hepta-acylated KDO(2)-lipid (A) in the extracellular space. Lipid A:hexadecanoate transferase (n-C16:0) (extracellular membrane), encoded by crcA.
- Sedoheptulose 7-phosphate → D-Glycero-D-manno-heptose 7-phosphate in the cytosol. Sedoheptulose 7-phosphate isomerase (EC 5.3.1.28), encoded by lpcA.
- ATP C10H12N5O13P3 + D-Glycero-D-manno-heptose 7-phosphate → ADP C10H12N5O10P2 + D-Glycero-D-manno-heptose 1,7-bisphosphate + H+ in the cytosol. D-glycero-D-manno-heptose 7-phosphate kinase, encoded by ygiE.
- D-Glycero-D-manno-heptose 1,7-bisphosphate + H2O → D-Glycero-D-manno-heptose 1-phosphate + Phosphate in the cytosol. D-glycero-D-manno-heptose 1,7-bisphosphate phosphatase, encoded by gmhB.
- ATP C10H12N5O13P3 + D-Glycero-D-manno-heptose 1-phosphate + H+ → ADP-D-glycero-D-manno-heptose + Diphosphate in the cytosol. D-glycero-D-manno-hepose 1-phosphate adenyltransferase (EC 2.7.7.70), encoded by ygiE.
- ADP-D-glycero-D-manno-heptose → ADP-L-glycero-D-manno-heptose in the cytosol. ADP-D-glycero-D-manno-heptose epimerase (EC 5.1.3.20), encoded by hldD.
- ADP-L-glycero-D-manno-heptose + Phospho-heptosyl-heptosyl-kdo2-lipidA → ADP C10H12N5O10P2 + H+ + Heptosyl-phospho-heptosyl-heptosyl-kdo2-lipidA in the cytosol. Heptosyltransferase III (LPS core synthesis), encoded by waaQ.
- H2O + Undecaprenyl phosphate-4-amino-4-formyl-L-arabinose → Formate + Undecaprenyl phosphate-4-amino-4-deoxy-L-arabinose in the cytosol. Undecaprenyl phosphate-L-Ara4FN formylase, no gene assigned.

Genes: hldD, msbA, wzz, wzy, wzx, htrB, msbB, KPN_01167, uge, ygiE, gmhB, waaC, waaF, waaQ, kdsB, yrbI, kdsA, arnT, crcA, lpxB, waaA, yhjW, lpcA, lpxD, lpxA, yfbG, yfbE, lpxC, ybbF